# Cardiolipin Biosynthesis CL(15:0/18:2(9Z,11Z)/i-21:0/i-24:0) (SMP0662533)

Organism: Rattus norvegicus
Category: Metabolite Pathway / Metabolic
Propagated by homology from SMP0222017

## Summary
Cardiolipin (CL) is an important component of the inner mitochondrial membrane where it constitutes about 20% of the total lipid composition. It is essential for the optimal function of numerous enzymes that are involved in mitochondrial energy metabolism (Wikipedia). Cardiolipin biosynthesis occurs mainly in the mitochondria, but there also exists an alternative synthesis route for CDP-diacylglycerol that takes place in the endoplasmic reticulum. This second route may supplement this pathway. All membrane-localized enzymes are coloured dark green in the image. First, dihydroxyacetone phosphate (or glycerone phosphate) from glycolysis is used by the cytosolic enzyme glycerol-3-phosphate dehydrogenase [NAD(+)] to synthesize sn-glycerol 3-phosphate. Second, the mitochondrial outer membrane enzyme glycerol-3-phosphate acyltransferase esterifies an acyl-group to the sn-1 position of sn-glycerol 3-phosphate to form 1-acyl-sn-glycerol 3-phosphate (lysophosphatidic acid or LPA). Third, the enzyme 1-acyl-sn-glycerol-3-phosphate acyltransferase converts LPA into phosphatidic acid (PA or 1,2-diacyl-sn-glycerol 3-phosphate) by esterifying an acyl-group to the sn-2 position of the glycerol backbone. PA is then transferred to the inner mitochondrial membrane to continue cardiolipin synthesis. Fourth, magnesium-dependent phosphatidate cytidylyltransferase catalyzes the conversion of PA into CDP-diacylglycerol. Fifth, CDP-diacylglycerol--glycerol-3-phosphate 3-phosphatidyltransferase synthesizes phosphatidylglycerophosphate (PGP). Sixth, phosphatidylglycerophosphatase and protein-tyrosine phosphatase dephosphorylates PGP to form phosphatidylglycerol (PG). Last, cardiolipin synthase catalyzes the synthesis of cardiolipin by transferring a phosphatidyl group from a second CDP-diacylglycerol to PG. It requires a divalent metal cation cofactor.

## References
PMID 15057822, PMID 22673903, PMID 15489334, PMID 15632090